One subsystem of AGORA2 Campylobacter jejuni subsp jejuni LMG 23269, a genome-scale metabolic model of Campylobacter jejuni subsp jejuni LMG 23269, version 2.01: 13 reactions and 17 genes.

reaction | equation | compartment | EC | gene rule | PMID
Acetyl-CoA:carbon-dioxide ligase (ADP-forming) | Acetyl-CoA + Carboxybiotin-carboxyl-carrier protein -> Holocarboxylase (biotin covalent bound to Lys residue of apoC) + Malonyl-CoA | cytosol | 6.4.1.2 | CJE114_RS02140 and CJE114_RS08200 | -
acetate kinase | Acetate + ATP <-> Acetyl phosphate + ADP | cytosol | 2.7.2.1 | CJE114_RS03725 or WP_002876117.1 | -
phosphotransacetylase | Acetyl-CoA + phosphate <-> Acetyl phosphate + CoA | cytosol | 2.3.1.8 | CJE114_RS03720 or WP_002876118.1 | -
(R)-Acetoin racemase | (R)-Acetoin <-> (S)-Acetoin | cytosol | - | CJE114_RS08175 or WP_002859889.1 | -
(S)-alpha-hydroxyglutarate dehydrogenase | NAD+ + (S)-2-Hydroxyglutarate <-> 2-Oxoglutarate + H+ + NADH | cytosol | - | WP_002869169.1 | -
alcohol dehydrogenase (glycerol) | D-Glyceraldehyde + H+ + NADH <-> Glycerol + NAD+ | cytosol | 1.1.1.1 | WP_002876296.1 or CJE114_RS00990 | -
D-Lactate Dehydrogenase | D-lactate + NAD+ <-> H+ + NADH + Pyruvate | cytosol | 1.1.1.28 | - | -
2-aceto-2-hydroxybutanoate synthase | 2-Oxobutanoate + H+ + Pyruvate -> (S)-2-Aceto-2-hydroxybutanoate + CO2 | cytosol | 2.2.1.6 | WP_002855272.1 | -
Pyruvate-flavodoxin oxidoreductase (EC 1.2.7.-) | Acetyl-CoA + CO2 + Reduced ferredoxin <-> CoA + Oxidized ferredoxin + H+ + Pyruvate | cytosol | 1.2.7.1 | CJE114_RS04685 or WP_002851382.1 | -
L-Lactate dehydrogenase, irreversible | 2 Ferricytochrome c + L-lactate -> 2 Ferrocytochrome C + 2 H+ + Pyruvate | cytosol | - | CJE114_RS00750 or WP_002884440.1 | -
L-Lactate dehydrogenase (ubiquinone) | L-lactate + Ubiquinone-8 -> Pyruvate + Ubiquinol-8 | cytosol | 1.1.2.3 | WP_002884440.1 or CJE114_RS00750 | -
L-Lactate dehydrogenase (menaquinone) | L-lactate + Menaquinone 8 -> Menaquinol 8 + Pyruvate | cytosol | 1.1.2.3 | CJE114_RS00750 or WP_002884440.1 | -
Malic Enzyme (NADP) | L-malate + NADP+ -> CO2 + NADPH + Pyruvate | cytosol | 1.1.1.40 | CJE114_RS07160 | -

Genes: CJE114_RS02140, CJE114_RS08200, WP_002855272.1, CJE114_RS03725, WP_002876117.1, CJE114_RS08175, WP_002859889.1, WP_002869169.1, WP_002876296.1, CJE114_RS00990, CJE114_RS00750, WP_002884440.1, CJE114_RS07160, CJE114_RS04685, WP_002851382.1, CJE114_RS03720, WP_002876118.1

Subsystem: Pyruvate metabolism